One subsystem of B_wexlerae (DriesClose/Validation-PaRMMoSaHN), a genome-scale metabolic model of an organism or community that the file does not name: 8 reactions and 2 genes.

- 2-Oxoglutarate + L-Aspartate ⇌ L-Glutamate + Oxaloacetate in the cytosol. L-Aspartate:2-oxoglutarate aminotransferase (EC 2.6.1.1), encoded by KMAKEL_08250. KEGG R00355; MetaNetX MNXR96079.
- 2-Oxoglutarate + L-Phenylalanine ⇌ L-Glutamate + Phenylpyruvate in the cytosol. L-Phenylalanine:2-oxoglutarate aminotransferase (EC 2.6.1.1, 2.6.1.57, 2.6.1.27), encoded by KMAKEL_08250. MetaNetX MNXR102631.
- 2-Oxoglutarate + L-Tyrosine ⇌ L-Glutamate + p-hydroxyphenylpyruvate in the cytosol. L-Tyrosine:2-oxoglutarate aminotransferase (EC 2.6.1.1), encoded by KMAKEL_08250. KEGG R00734; MetaNetX MNXR105000.
- 2-Oxoglutarate + L-Cysteine ⇌ L-Glutamate + Mercaptopyruvate in the cytosol. L-Cysteine:2-oxoglutarate aminotransferase (EC 2.6.1.1), encoded by KMAKEL_08250. KEGG R00895, R00896; MetaNetX MNXR96990.
- 2-Oxoglutarate + L-Cysteate ⇌ L-Glutamate + 3-Sulfopyruvate in the cytosol. L-Cysteate:2-oxoglutarate aminotransferase (EC 2.6.1.1), encoded by KMAKEL_08250. KEGG R02433; MetaNetX MNXR95161.
- 2-Oxoglutarate + 3-Sulfinoalanine ⇌ L-Glutamate + 3-Sulfinopyruvate in the cytosol. 3-Sulfino-L-alanine:2-oxoglutarate aminotransferase (EC 2.6.1.1), encoded by KMAKEL_08250. KEGG R02619; MetaNetX MNXR107620.
- 2-Oxoglutarate + (2S,4R)-2-amino-4-hydroxypentanedioate ⇌ L-Glutamate + (2R)-2-hydroxy-4-oxopentanedioate in the cytosol. L-erythro-4-Hydroxyglutamate:2-oxoglutarate aminotransferase (EC 2.6.1.1), encoded by KMAKEL_08250.
- NAD + (2R)-3-Sulfolactate ⇌ H+ + NADH + 3-Sulfopyruvate in the cytosol. (R)-2-hydroxyacid:NAD+ oxidoreductase (EC 1.1.1.337), encoded by KMAKEL_08630. KEGG R07136; MetaNetX MNXR110837.

Subsystem: (R)-cysteate degradation